Pathway: Metabolic pathways - Sphingorhabdus sp. YGSMI21 (part 1 of 8)
KEGG pathway sphy01100
Organism: Sphingorhabdus sp. YGSMI21 (Prokaryotes > Bacteria > Alphaproteobacteria > Sphingorhabdus)
Derived from the reference map by orthology, which does not show that the pathway is active here.
Class: Pathway map

Fatty acid biosynthesis, elongation (module M00083, complete in this genome)
Step 1: Acetyl-[acyl-carrier protein] + Malonyl-[acyl-carrier protein] <=> Acetoacetyl-[acp]. Acetyl-[acyl-carrier protein] + Malonyl-[acyl-carrier protein] <=> Acetoacetyl-[acp] + CO2 + Acyl-carrier protein (R04355, EC 2.3.1.179). Catalysed by 3-oxoacyl-[acyl-carrier-protein] synthase II: fabF (CHN51_15815).
Step 2: Acetoacetyl-[acp] <=> (3R)-3-Hydroxybutanoyl-[acyl-carrier protein]. (3R)-3-Hydroxybutanoyl-[acyl-carrier protein] + NADP+ <=> Acetoacetyl-[acp] + NADPH + H+ (R04533, EC 1.1.1.100). Catalysed by 3-oxoacyl-[acyl-carrier protein] reductase: CHN51_02450, CHN51_05490, CHN51_07475, CHN51_07795, CHN51_10100, CHN51_12375, CHN51_14065, fabG (CHN51_15825), CHN51_17350.
Step 3: (3R)-3-Hydroxybutanoyl-[acyl-carrier protein] <=> But-2-enoyl-[acyl-carrier protein]. (3R)-3-Hydroxybutanoyl-[acyl-carrier protein] <=> But-2-enoyl-[acyl-carrier protein] + H2O (R04428, EC 4.2.1.59). Catalysed by 3-hydroxyacyl-[acyl-carrier-protein] dehydratase: fabZ (CHN51_17835).
Step 4: But-2-enoyl-[acyl-carrier protein] <=> Butyryl-[acp]. Butyryl-[acp] + NAD+ <=> But-2-enoyl-[acyl-carrier protein] + NADH + H+ (R04429, EC 1.3.1.9). Catalysed by enoyl-[acyl-carrier protein] reductase I: CHN51_04105; enoyl-[acyl-carrier protein] reductase II: CHN51_06385, CHN51_10785. Alternatively: Butyryl-[acp] + NADP+ <=> But-2-enoyl-[acyl-carrier protein] + NADPH + H+ (R04430, EC 1.3.1.10). Catalysed by enoyl-[acyl-carrier protein] reductase I: CHN51_04105.
Step 5: Butyryl-[acp] + Malonyl-[acyl-carrier protein] <=> 3-Oxohexanoyl-[acp]. Butyryl-[acp] + Malonyl-[acyl-carrier protein] <=> 3-Oxohexanoyl-[acp] + CO2 + Acyl-carrier protein (R04952, EC 2.3.1.179). Catalysed by 3-oxoacyl-[acyl-carrier-protein] synthase II: fabF.
Step 6: 3-Oxohexanoyl-[acp] <=> (3R)-3-Hydroxyhexanoyl-[acyl-carrier protein]. (3R)-3-Hydroxyhexanoyl-[acyl-carrier protein] + NADP+ <=> 3-Oxohexanoyl-[acp] + NADPH + H+ (R04953, EC 1.1.1.100). Catalysed by 3-oxoacyl-[acyl-carrier protein] reductase: CHN51_02450, CHN51_05490, CHN51_07475, CHN51_07795, CHN51_10100, CHN51_12375, CHN51_14065, fabG, CHN51_17350.
Step 7: (3R)-3-Hydroxyhexanoyl-[acyl-carrier protein] <=> trans-Hex-2-enoyl-[acp]. (3R)-3-Hydroxyhexanoyl-[acyl-carrier protein] <=> trans-Hex-2-enoyl-[acp] + H2O (R04954, EC 4.2.1.59). Catalysed by 3-hydroxyacyl-[acyl-carrier-protein] dehydratase: fabZ.
Step 8: trans-Hex-2-enoyl-[acp] <=> Hexanoyl-[acp]. Hexanoyl-[acp] + NAD+ <=> trans-Hex-2-enoyl-[acp] + NADH + H+ (R04955, EC 1.3.1.9). Catalysed by enoyl-[acyl-carrier protein] reductase I: CHN51_04105; enoyl-[acyl-carrier protein] reductase II: CHN51_06385, CHN51_10785. Alternatively: Hexanoyl-[acp] + NADP+ <=> trans-Hex-2-enoyl-[acp] + NADPH + H+ (R04956, EC 1.3.1.10). Catalysed by enoyl-[acyl-carrier protein] reductase I: CHN51_04105.
Step 9: Hexanoyl-[acp] + Malonyl-[acyl-carrier protein] <=> 3-Oxooctanoyl-[acp]. Hexanoyl-[acp] + Malonyl-[acyl-carrier protein] <=> 3-Oxooctanoyl-[acp] + CO2 + Acyl-carrier protein (R04957, EC 2.3.1.179). Catalysed by 3-oxoacyl-[acyl-carrier-protein] synthase II: fabF.
Step 10: 3-Oxooctanoyl-[acp] <=> (3R)-3-Hydroxyoctanoyl-[acyl-carrier protein]. (3R)-3-Hydroxyoctanoyl-[acyl-carrier protein] + NADP+ <=> 3-Oxooctanoyl-[acp] + NADPH + H+ (R04536, EC 1.1.1.100). Catalysed by 3-oxoacyl-[acyl-carrier protein] reductase: CHN51_02450, CHN51_05490, CHN51_07475, CHN51_07795, CHN51_10100, CHN51_12375, CHN51_14065, fabG, CHN51_17350.
Step 11: (3R)-3-Hydroxyoctanoyl-[acyl-carrier protein] <=> trans-Oct-2-enoyl-[acp]. (3R)-3-Hydroxyoctanoyl-[acyl-carrier protein] <=> trans-Oct-2-enoyl-[acp] + H2O (R04537, EC 4.2.1.59). Catalysed by 3-hydroxyacyl-[acyl-carrier-protein] dehydratase: fabZ.
Step 12: trans-Oct-2-enoyl-[acp] <=> Octanoyl-[acp]. Octanoyl-[acp] + NAD+ <=> trans-Oct-2-enoyl-[acp] + NADH + H+ (R04958, EC 1.3.1.9). Catalysed by enoyl-[acyl-carrier protein] reductase I: CHN51_04105; enoyl-[acyl-carrier protein] reductase II: CHN51_06385, CHN51_10785. Alternatively: Octanoyl-[acp] + NADP+ <=> trans-Oct-2-enoyl-[acp] + NADPH + H+ (R04959, EC 1.3.1.10). Catalysed by enoyl-[acyl-carrier protein] reductase I: CHN51_04105.
Step 13: Octanoyl-[acp] + Malonyl-[acyl-carrier protein] <=> 3-Oxodecanoyl-[acp]. Octanoyl-[acp] + Malonyl-[acyl-carrier protein] <=> 3-Oxodecanoyl-[acp] + CO2 + Acyl-carrier protein (R04960, EC 2.3.1.179). Catalysed by 3-oxoacyl-[acyl-carrier-protein] synthase II: fabF.
Step 14: 3-Oxodecanoyl-[acp] <=> (3R)-3-Hydroxydecanoyl-[acyl-carrier protein]. (3R)-3-Hydroxydecanoyl-[acyl-carrier protein] + NADP+ <=> 3-Oxodecanoyl-[acp] + NADPH (R04534, EC 1.1.1.100). Catalysed by 3-oxoacyl-[acyl-carrier protein] reductase: CHN51_02450, CHN51_05490, CHN51_07475, CHN51_07795, CHN51_10100, CHN51_12375, CHN51_14065, fabG, CHN51_17350.
Step 15: (3R)-3-Hydroxydecanoyl-[acyl-carrier protein] <=> trans-Dec-2-enoyl-[acp]. (3R)-3-Hydroxydecanoyl-[acyl-carrier protein] <=> trans-Dec-2-enoyl-[acp] + H2O (R04535, EC 4.2.1.59). Catalysed by 3-hydroxyacyl-[acyl-carrier-protein] dehydratase: fabZ.
Step 16: trans-Dec-2-enoyl-[acp] <=> Decanoyl-[acp]. Decanoyl-[acp] + NAD+ <=> trans-Dec-2-enoyl-[acp] + NADH + H+ (R04961, EC 1.3.1.9). Catalysed by enoyl-[acyl-carrier protein] reductase I: CHN51_04105; enoyl-[acyl-carrier protein] reductase II: CHN51_06385, CHN51_10785. Alternatively: Decanoyl-[acp] + NADP+ <=> trans-Dec-2-enoyl-[acp] + NADPH + H+ (R04962, EC 1.3.1.10). Catalysed by enoyl-[acyl-carrier protein] reductase I: CHN51_04105.
Step 17: Decanoyl-[acp] + Malonyl-[acyl-carrier protein] <=> 3-Oxododecanoyl-[acp]. Decanoyl-[acp] + Malonyl-[acyl-carrier protein] <=> 3-Oxododecanoyl-[acp] + CO2 + Acyl-carrier protein (R04963, EC 2.3.1.179). Catalysed by 3-oxoacyl-[acyl-carrier-protein] synthase II: fabF.
Step 18: 3-Oxododecanoyl-[acp] <=> (3R)-3-Hydroxydodecanoyl-[acyl-carrier protein]. (3R)-3-Hydroxydodecanoyl-[acyl-carrier protein] + NADP+ <=> 3-Oxododecanoyl-[acp] + NADPH + H+ (R04964, EC 1.1.1.100). Catalysed by 3-oxoacyl-[acyl-carrier protein] reductase: CHN51_02450, CHN51_05490, CHN51_07475, CHN51_07795, CHN51_10100, CHN51_12375, CHN51_14065, fabG, CHN51_17350.
Step 19: (3R)-3-Hydroxydodecanoyl-[acyl-carrier protein] <=> trans-Dodec-2-enoyl-[acp]. (3R)-3-Hydroxydodecanoyl-[acyl-carrier protein] <=> trans-Dodec-2-enoyl-[acp] + H2O (R04965, EC 4.2.1.59). Catalysed by 3-hydroxyacyl-[acyl-carrier-protein] dehydratase: fabZ.
Step 20: trans-Dodec-2-enoyl-[acp] <=> Dodecanoyl-[acyl-carrier protein]. Dodecanoyl-[acyl-carrier protein] + NAD+ <=> trans-Dodec-2-enoyl-[acp] + NADH + H+ (R04724, EC 1.3.1.9). Catalysed by enoyl-[acyl-carrier protein] reductase I: CHN51_04105; enoyl-[acyl-carrier protein] reductase II: CHN51_06385, CHN51_10785. Alternatively: Dodecanoyl-[acyl-carrier protein] + NADP+ <=> trans-Dodec-2-enoyl-[acp] + NADPH + H+ (R04725, EC 1.3.1.10). Catalysed by enoyl-[acyl-carrier protein] reductase I: CHN51_04105.
Step 21: Dodecanoyl-[acyl-carrier protein] + Malonyl-[acyl-carrier protein] <=> 3-Oxotetradecanoyl-[acp]. Dodecanoyl-[acyl-carrier protein] + Malonyl-[acyl-carrier protein] <=> 3-Oxotetradecanoyl-[acp] + CO2 + Acyl-carrier protein (R04726, EC 2.3.1.179). Catalysed by 3-oxoacyl-[acyl-carrier-protein] synthase II: fabF.
Step 22: 3-Oxotetradecanoyl-[acp] <=> (3R)-3-Hydroxytetradecanoyl-[acyl-carrier protein]. (3R)-3-Hydroxytetradecanoyl-[acyl-carrier protein] + NADP+ <=> 3-Oxotetradecanoyl-[acp] + NADPH + H+ (R04566, EC 1.1.1.100). Catalysed by 3-oxoacyl-[acyl-carrier protein] reductase: CHN51_02450, CHN51_05490, CHN51_07475, CHN51_07795, CHN51_10100, CHN51_12375, CHN51_14065, fabG, CHN51_17350.
Step 23: (3R)-3-Hydroxytetradecanoyl-[acyl-carrier protein] <=> trans-Tetradec-2-enoyl-[acp]. (3R)-3-Hydroxytetradecanoyl-[acyl-carrier protein] <=> trans-Tetradec-2-enoyl-[acp] + H2O (R04568, EC 4.2.1.59). Catalysed by 3-hydroxyacyl-[acyl-carrier-protein] dehydratase: fabZ.
Step 24: trans-Tetradec-2-enoyl-[acp] <=> Tetradecanoyl-[acp]. Tetradecanoyl-[acp] + NAD+ <=> trans-Tetradec-2-enoyl-[acp] + NADH + H+ (R04966, EC 1.3.1.9). Catalysed by enoyl-[acyl-carrier protein] reductase I: CHN51_04105; enoyl-[acyl-carrier protein] reductase II: CHN51_06385, CHN51_10785. Alternatively: Tetradecanoyl-[acp] + NADP+ <=> trans-Tetradec-2-enoyl-[acp] + NADPH + H+ (R04967, EC 1.3.1.10). Catalysed by enoyl-[acyl-carrier protein] reductase I: CHN51_04105.
Step 25: Tetradecanoyl-[acp] + Malonyl-[acyl-carrier protein] <=> 3-Oxohexadecanoyl-[acp]. Tetradecanoyl-[acp] + Malonyl-[acyl-carrier protein] <=> 3-Oxohexadecanoyl-[acp] + CO2 + Acyl-carrier protein (R04968, EC 2.3.1.179). Catalysed by 3-oxoacyl-[acyl-carrier-protein] synthase II: fabF.
Step 26: 3-Oxohexadecanoyl-[acp] <=> (3R)-3-Hydroxypalmitoyl-[acyl-carrier protein]. (3R)-3-Hydroxypalmitoyl-[acyl-carrier protein] + NADP+ <=> 3-Oxohexadecanoyl-[acp] + NADPH + H+ (R04543, EC 1.1.1.100). Catalysed by 3-oxoacyl-[acyl-carrier protein] reductase: CHN51_02450, CHN51_05490, CHN51_07475, CHN51_07795, CHN51_10100, CHN51_12375, CHN51_14065, fabG, CHN51_17350.
Step 27: (3R)-3-Hydroxypalmitoyl-[acyl-carrier protein] <=> trans-Hexadec-2-enoyl-[acp]. (3R)-3-Hydroxypalmitoyl-[acyl-carrier protein] <=> trans-Hexadec-2-enoyl-[acp] + H2O (R04544, EC 4.2.1.59). Catalysed by 3-hydroxyacyl-[acyl-carrier-protein] dehydratase: fabZ.
Step 28: trans-Hexadec-2-enoyl-[acp] <=> Hexadecanoyl-[acp]. Hexadecanoyl-[acp] + NAD+ <=> trans-Hexadec-2-enoyl-[acp] + NADH + H+ (R04969, EC 1.3.1.9). Catalysed by enoyl-[acyl-carrier protein] reductase I: CHN51_04105; enoyl-[acyl-carrier protein] reductase II: CHN51_06385, CHN51_10785. Alternatively: Hexadecanoyl-[acp] + NADP+ <=> trans-Hexadec-2-enoyl-[acp] + NADPH + H+ (R04970, EC 1.3.1.10). Catalysed by enoyl-[acyl-carrier protein] reductase I: CHN51_04105.

beta-Oxidation (module M00087, complete in this genome)
Step 1: Palmitoyl-CoA <=> trans-Hexadec-2-enoyl-CoA. Palmitoyl-CoA + FAD <=> trans-Hexadec-2-enoyl-CoA + FADH2 (R01279, EC 1.3.8.7, 1.3.8.8). Catalysed by acyl-CoA dehydrogenase: CHN51_00935, CHN51_00985, CHN51_01000, CHN51_01700, CHN51_03360, CHN51_07840, CHN51_15840; long-chain-acyl-CoA dehydrogenase: CHN51_05380.
Step 2: trans-Hexadec-2-enoyl-CoA <=> (S)-3-Hydroxyhexadecanoyl-CoA. (S)-3-Hydroxyhexadecanoyl-CoA <=> trans-Hexadec-2-enoyl-CoA + H2O (R04738, EC 4.2.1.17). Catalysed by enoyl-CoA hydratase: CHN51_12160; 3-hydroxyacyl-CoA dehydrogenase / enoyl-CoA hydratase / 3-hydroxybutyryl-CoA epimerase: CHN51_05370.
Step 3: (S)-3-Hydroxyhexadecanoyl-CoA <=> 3-Oxopalmitoyl-CoA. (S)-3-Hydroxyhexadecanoyl-CoA + NAD+ <=> 3-Oxopalmitoyl-CoA + NADH + H+ (R04737, EC 1.1.1.35). Catalysed by 3-hydroxyacyl-CoA dehydrogenase / enoyl-CoA hydratase / 3-hydroxybutyryl-CoA epimerase: CHN51_05370; 3-hydroxyacyl-CoA dehydrogenase: CHN51_15075.
Step 4: 3-Oxopalmitoyl-CoA <=> Tetradecanoyl-CoA + Acetyl-CoA. Tetradecanoyl-CoA + Acetyl-CoA <=> CoA + 3-Oxopalmitoyl-CoA (R03991, EC 2.3.1.16). Catalysed by acetyl-CoA acyltransferase: CHN51_07890, CHN51_08500, CHN51_15060.
Step 5: Tetradecanoyl-CoA <=> trans-Tetradec-2-enoyl-CoA. Tetradecanoyl-CoA + FAD <=> trans-Tetradec-2-enoyl-CoA + FADH2 (R03990, EC 1.3.8.7, 1.3.8.8). Catalysed by acyl-CoA dehydrogenase: CHN51_00935, CHN51_00985, CHN51_01000, CHN51_01700, CHN51_03360, CHN51_07840, CHN51_15840; long-chain-acyl-CoA dehydrogenase: CHN51_05380.
Step 6: trans-Tetradec-2-enoyl-CoA <=> (S)-3-Hydroxytetradecanoyl-CoA. (S)-3-Hydroxytetradecanoyl-CoA <=> trans-Tetradec-2-enoyl-CoA + H2O (R04740, EC 4.2.1.17). Catalysed by enoyl-CoA hydratase: CHN51_12160; 3-hydroxyacyl-CoA dehydrogenase / enoyl-CoA hydratase / 3-hydroxybutyryl-CoA epimerase: CHN51_05370.
Step 7: (S)-3-Hydroxytetradecanoyl-CoA <=> 3-Oxotetradecanoyl-CoA. (S)-3-Hydroxytetradecanoyl-CoA + NAD+ <=> 3-Oxotetradecanoyl-CoA + NADH (R04739, EC 1.1.1.35). Catalysed by 3-hydroxyacyl-CoA dehydrogenase / enoyl-CoA hydratase / 3-hydroxybutyryl-CoA epimerase: CHN51_05370; 3-hydroxyacyl-CoA dehydrogenase: CHN51_15075.
Step 8: 3-Oxotetradecanoyl-CoA <=> Lauroyl-CoA + Acetyl-CoA. Lauroyl-CoA + Acetyl-CoA <=> CoA + 3-Oxotetradecanoyl-CoA (R03858, EC 2.3.1.16). Catalysed by acetyl-CoA acyltransferase: CHN51_07890, CHN51_08500, CHN51_15060.
Step 9: Lauroyl-CoA <=> 2-trans-Dodecenoyl-CoA. Lauroyl-CoA + FAD <=> 2-trans-Dodecenoyl-CoA + FADH2 (R03857, EC 1.3.8.7, 1.3.8.8). Catalysed by acyl-CoA dehydrogenase: CHN51_00935, CHN51_00985, CHN51_01000, CHN51_01700, CHN51_03360, CHN51_07840, CHN51_15840; long-chain-acyl-CoA dehydrogenase: CHN51_05380.
Step 10: 2-trans-Dodecenoyl-CoA <=> (S)-3-Hydroxydodecanoyl-CoA. (S)-3-Hydroxydodecanoyl-CoA <=> 2-trans-Dodecenoyl-CoA + H2O (R04170, EC 4.2.1.17). Catalysed by enoyl-CoA hydratase: CHN51_12160; 3-hydroxyacyl-CoA dehydrogenase / enoyl-CoA hydratase / 3-hydroxybutyryl-CoA epimerase: CHN51_05370.
Step 11: (S)-3-Hydroxydodecanoyl-CoA <=> 3-Oxododecanoyl-CoA. (S)-3-Hydroxydodecanoyl-CoA + NAD+ <=> 3-Oxododecanoyl-CoA + NADH + H+ (R04741, EC 1.1.1.35). Catalysed by 3-hydroxyacyl-CoA dehydrogenase / enoyl-CoA hydratase / 3-hydroxybutyryl-CoA epimerase: CHN51_05370; 3-hydroxyacyl-CoA dehydrogenase: CHN51_15075.
Step 12: 3-Oxododecanoyl-CoA <=> Decanoyl-CoA + Acetyl-CoA. Decanoyl-CoA + Acetyl-CoA <=> CoA + 3-Oxododecanoyl-CoA (R04742, EC 2.3.1.16). Catalysed by acetyl-CoA acyltransferase: CHN51_07890, CHN51_08500, CHN51_15060.
Step 13: Decanoyl-CoA <=> trans-Dec-2-enoyl-CoA. Decanoyl-CoA + FAD <=> trans-Dec-2-enoyl-CoA + FADH2 (R04754, EC 1.3.8.7, 1.3.8.8). Catalysed by acyl-CoA dehydrogenase: CHN51_00935, CHN51_00985, CHN51_01000, CHN51_01700, CHN51_03360, CHN51_07840, CHN51_15840; long-chain-acyl-CoA dehydrogenase: CHN51_05380.
Step 14: trans-Dec-2-enoyl-CoA <=> (S)-Hydroxydecanoyl-CoA. (S)-Hydroxydecanoyl-CoA <=> trans-Dec-2-enoyl-CoA + H2O (R04744, EC 4.2.1.17). Catalysed by enoyl-CoA hydratase: CHN51_12160; 3-hydroxyacyl-CoA dehydrogenase / enoyl-CoA hydratase / 3-hydroxybutyryl-CoA epimerase: CHN51_05370.
Step 15: (S)-Hydroxydecanoyl-CoA <=> 3-Oxodecanoyl-CoA. (S)-Hydroxydecanoyl-CoA + NAD+ <=> 3-Oxodecanoyl-CoA + NADH + H+ (R04743, EC 1.1.1.35). Catalysed by 3-hydroxyacyl-CoA dehydrogenase: CHN51_15075.
Step 16: 3-Oxodecanoyl-CoA <=> Octanoyl-CoA + Acetyl-CoA. Octanoyl-CoA + Acetyl-CoA <=> CoA + 3-Oxodecanoyl-CoA (R03778, EC 2.3.1.16). Catalysed by acetyl-CoA acyltransferase: CHN51_07890, CHN51_08500, CHN51_15060.
Step 17: Octanoyl-CoA <=> trans-Oct-2-enoyl-CoA. Octanoyl-CoA + FAD <=> trans-Oct-2-enoyl-CoA + FADH2 (R03777, EC 1.3.8.7, 1.3.8.8). Catalysed by acyl-CoA dehydrogenase: CHN51_00935, CHN51_00985, CHN51_01000, CHN51_01700, CHN51_03360, CHN51_07840, CHN51_15840; long-chain-acyl-CoA dehydrogenase: CHN51_05380.
Step 18: trans-Oct-2-enoyl-CoA <=> (S)-3-Hydroxyoctanoyl-CoA. (S)-3-Hydroxyoctanoyl-CoA <=> trans-Oct-2-enoyl-CoA + H2O (R04746, EC 4.2.1.17). Catalysed by enoyl-CoA hydratase: CHN51_12160; 3-hydroxyacyl-CoA dehydrogenase / enoyl-CoA hydratase / 3-hydroxybutyryl-CoA epimerase: CHN51_05370.
Step 19: (S)-3-Hydroxyoctanoyl-CoA <=> 3-Oxooctanoyl-CoA. (S)-3-Hydroxyoctanoyl-CoA + NAD+ <=> 3-Oxooctanoyl-CoA + NADH + H+ (R04745, EC 1.1.1.35). Catalysed by 3-hydroxyacyl-CoA dehydrogenase / enoyl-CoA hydratase / 3-hydroxybutyryl-CoA epimerase: CHN51_05370; 3-hydroxyacyl-CoA dehydrogenase: CHN51_15075.
Step 20: 3-Oxooctanoyl-CoA <=> Hexanoyl-CoA + Acetyl-CoA. Hexanoyl-CoA + Acetyl-CoA <=> CoA + 3-Oxooctanoyl-CoA (R04747, EC 2.3.1.16). Catalysed by acetyl-CoA acyltransferase: CHN51_07890, CHN51_08500, CHN51_15060.
Step 21: Hexanoyl-CoA <=> trans-Hex-2-enoyl-CoA. Hexanoyl-CoA + FAD <=> trans-Hex-2-enoyl-CoA + FADH2 (R04751, EC 1.3.8.7, 1.3.8.8). Catalysed by acyl-CoA dehydrogenase: CHN51_00935, CHN51_00985, CHN51_01000, CHN51_01700, CHN51_03360, CHN51_07840, CHN51_15840; long-chain-acyl-CoA dehydrogenase: CHN51_05380.
Step 22: trans-Hex-2-enoyl-CoA <=> (S)-Hydroxyhexanoyl-CoA. (S)-Hydroxyhexanoyl-CoA <=> trans-Hex-2-enoyl-CoA + H2O (R04749, EC 4.2.1.17). Catalysed by enoyl-CoA hydratase: CHN51_12160; 3-hydroxyacyl-CoA dehydrogenase / enoyl-CoA hydratase / 3-hydroxybutyryl-CoA epimerase: CHN51_05370.
Step 23: (S)-Hydroxyhexanoyl-CoA <=> 3-Oxohexanoyl-CoA. (S)-Hydroxyhexanoyl-CoA + NAD+ <=> 3-Oxohexanoyl-CoA + NADH + H+ (R04748, EC 1.1.1.35). Catalysed by 3-hydroxyacyl-CoA dehydrogenase / enoyl-CoA hydratase / 3-hydroxybutyryl-CoA epimerase: CHN51_05370; 3-hydroxyacyl-CoA dehydrogenase: CHN51_15075.
Step 24: 3-Oxohexanoyl-CoA <=> Butanoyl-CoA + Acetyl-CoA. Acetyl-CoA + Butanoyl-CoA <=> CoA + 3-Oxohexanoyl-CoA (R01177, EC 2.3.1.16, 2.3.1.9). Catalysed by acetyl-CoA C-acetyltransferase: CHN51_05375, CHN51_07890, CHN51_07940, CHN51_08500, CHN51_14395, CHN51_15060.
Step 25: Butanoyl-CoA <=> Crotonoyl-CoA. Butanoyl-CoA + FAD <=> FADH2 + Crotonoyl-CoA (R01175, EC 1.3.8.7). Catalysed by acyl-CoA dehydrogenase: CHN51_00935, CHN51_00985, CHN51_01000, CHN51_01700, CHN51_03360, CHN51_07840, CHN51_15840.
Step 26: Crotonoyl-CoA <=> (S)-3-Hydroxybutanoyl-CoA. (S)-3-Hydroxybutanoyl-CoA <=> Crotonoyl-CoA + H2O (R03026, EC 4.2.1.17). Catalysed by enoyl-CoA hydratase: CHN51_12160; 3-hydroxyacyl-CoA dehydrogenase / enoyl-CoA hydratase / 3-hydroxybutyryl-CoA epimerase: CHN51_05370.
Step 27: (S)-3-Hydroxybutanoyl-CoA <=> Acetoacetyl-CoA. (S)-3-Hydroxybutanoyl-CoA + NAD+ <=> Acetoacetyl-CoA + NADH + H+ (R01975, EC 1.1.1.35). Catalysed by 3-hydroxyacyl-CoA dehydrogenase / enoyl-CoA hydratase / 3-hydroxybutyryl-CoA epimerase: CHN51_05370; 3-hydroxyacyl-CoA dehydrogenase: CHN51_15075.
Step 28: Acetoacetyl-CoA <=> Acetyl-CoA. 2 Acetyl-CoA <=> CoA + Acetoacetyl-CoA (R00238, EC 2.3.1.16, 2.3.1.9). Catalysed by acetyl-CoA C-acetyltransferase: CHN51_05375, CHN51_07890, CHN51_07940, CHN51_08500, CHN51_14395, CHN51_15060.

Citrate cycle (TCA cycle, Krebs cycle) (module M00009, complete in this genome)
Step 1: Acetyl-CoA + Oxaloacetate <=> Citrate. Citrate + CoA <=> Acetyl-CoA + H2O + Oxaloacetate (R00351, EC 2.3.3.1). Catalysed by citrate synthase: CHN51_16825.
Step 2: Citrate <=> Isocitrate. Citrate <=> cis-Aconitate + H2O (R01325, EC 4.2.1.3). Catalysed by aconitate hydratase A / 2-methylisocitrate dehydratase: acnA (CHN51_01570). Then: Isocitrate <=> cis-Aconitate + H2O (R01900, EC 4.2.1.3). Catalysed by aconitate hydratase A / 2-methylisocitrate dehydratase: acnA. Alternatively: Citrate <=> Isocitrate (R01324, EC 4.2.1.3). Catalysed by aconitate hydratase A / 2-methylisocitrate dehydratase: acnA.
Step 3: Isocitrate <=> 2-Oxoglutarate. Isocitrate + NADP+ <=> Oxalosuccinate + NADPH + H+ (R01899, EC 1.1.1.42). Catalysed by isocitrate dehydrogenase: CHN51_17910. Then: Oxalosuccinate <=> 2-Oxoglutarate + CO2 (R00268, EC 1.1.1.42). Catalysed by isocitrate dehydrogenase: CHN51_17910. Alternatively: Isocitrate + NADP+ <=> 2-Oxoglutarate + CO2 + NADPH + H+ (R00267, EC 1.1.1.42). Catalysed by isocitrate dehydrogenase: CHN51_17910.
Step 4: 2-Oxoglutarate + Enzyme N6-(lipoyl)lysine => [Dihydrolipoyllysine-residue succinyltransferase] S-succinyldihydrolipoyllysine. 2-Oxoglutarate + Thiamin diphosphate <=> 3-Carboxy-1-hydroxypropyl-ThPP + CO2 (R00621, EC 1.2.4.2). Catalysed by 2-oxoglutarate dehydrogenase E1 component: CHN51_04630. Then: 3-Carboxy-1-hydroxypropyl-ThPP + Enzyme N6-(lipoyl)lysine <=> [Dihydrolipoyllysine-residue succinyltransferase] S-succinyldihydrolipoyllysine + Thiamin diphosphate (R03316, EC 1.2.4.2). Catalysed by 2-oxoglutarate dehydrogenase E1 component: CHN51_04630. Alternatively: 2-Oxoglutarate + Enzyme N6-(lipoyl)lysine <=> [Dihydrolipoyllysine-residue succinyltransferase] S-succinyldihydrolipoyllysine + CO2 (R01700, EC 1.2.4.2). Catalysed by 2-oxoglutarate dehydrogenase E1 component: CHN51_04630.
Step 5: [Dihydrolipoyllysine-residue succinyltransferase] S-succinyldihydrolipoyllysine => Succinyl-CoA + Enzyme N6-(dihydrolipoyl)lysine. Succinyl-CoA + Enzyme N6-(dihydrolipoyl)lysine <=> CoA + [Dihydrolipoyllysine-residue succinyltransferase] S-succinyldihydrolipoyllysine (R02570, EC 2.3.1.61). Catalysed by 2-oxoglutarate dehydrogenase E2 component (dihydrolipoamide succinyltransferase): CHN51_04625.
Step 6: Enzyme N6-(dihydrolipoyl)lysine <=> Enzyme N6-(lipoyl)lysine. Enzyme N6-(dihydrolipoyl)lysine + NAD+ <=> Enzyme N6-(lipoyl)lysine + NADH + H+ (R07618, EC 1.8.1.4). Catalysed by dihydrolipoyl dehydrogenase: lpdA (CHN51_04620), lpdA (CHN51_15220), CHN51_15975.
  Alternative to steps 4-5: 2-Oxoglutarate <=> Succinyl-CoA. 2 Reduced ferredoxin + Succinyl-CoA + CO2 + 2 H+ <=> 2 Oxidized ferredoxin + 2-Oxoglutarate + CoA (R01197, EC 1.2.7.11, 1.2.7.3). Catalysed by 2-oxoglutarate/2-oxoacid ferredoxin oxidoreductase subunit alpha: CHN51_17585; 2-oxoglutarate/2-oxoacid ferredoxin oxidoreductase subunit beta: CHN51_17580.
Step 7: Succinyl-CoA <=> Succinate. ATP + Succinate + CoA <=> ADP + Orthophosphate + Succinyl-CoA (R00405, EC 6.2.1.5). Catalysed by succinyl-CoA synthetase alpha subunit: CHN51_04640; succinyl-CoA synthetase beta subunit: CHN51_06125.
Step 8: Succinate <=> Fumarate. Quinone + Succinate <=> Hydroquinone + Fumarate (R02164, EC 1.3.5.1). Catalysed by succinate dehydrogenase flavoprotein subunit: CHN51_14080; succinate dehydrogenase iron-sulfur subunit: CHN51_04675; succinate dehydrogenase cytochrome b subunit: sdhC (CHN51_14070); succinate dehydrogenase membrane anchor subunit: sdhD (CHN51_14075).
Step 9: Fumarate <=> (S)-Malate. (S)-Malate <=> Fumarate + H2O (R01082, EC 4.2.1.2). Catalysed by fumarate hydratase, class I: CHN51_11465; fumarate hydratase, class II: fumC (CHN51_09980).
Step 10: (S)-Malate <=> Oxaloacetate. (S)-Malate + NAD+ <=> Oxaloacetate + NADH + H+ (R00342, EC 1.1.1.37). Catalysed by malate dehydrogenase: mdh (CHN51_04650).

Catechol meta-cleavage, catechol => acetyl-CoA / 4-methylcatechol => propanoyl-CoA (module M00569, complete in this genome)
Step 1: Catechol <=> 2-Hydroxymuconate semialdehyde. Catechol + Oxygen <=> 2-Hydroxymuconate semialdehyde (R00816, EC 1.13.11.2). Catalysed by catechol 2,3-dioxygenase: CHN51_06950.
Step 2: 2-Hydroxymuconate semialdehyde <=> 2-Hydroxymuconate. 2-Hydroxymuconate semialdehyde + NAD+ + H2O <=> 2-Hydroxymuconate + NADH + H+ (R02762, EC 1.2.1.85). Catalysed by aminomuconate-semialdehyde/2-hydroxymuconate-6-semialdehyde dehydrogenase: CHN51_06960.
Step 3: 2-Hydroxymuconate <=> gamma-Oxalocrotonate (R03966, EC 5.3.2.6). Catalysed by 4-oxalocrotonate tautomerase: CHN51_06985.
Step 4: gamma-Oxalocrotonate <=> 2-Hydroxy-2,4-pentadienoate. gamma-Oxalocrotonate <=> 2-Hydroxy-2,4-pentadienoate + CO2 (R02602, EC 4.1.1.77). Catalysed by 2-oxo-3-hexenedioate decarboxylase: CHN51_06980.
  Alternative to steps 2-4: 2-Hydroxymuconate semialdehyde <=> 2-Hydroxy-2,4-pentadienoate. 2-Hydroxy-2,4-pentadienoate + Formate <=> 2-Hydroxymuconate semialdehyde + H2O (R02604, EC 3.7.1.9). Catalysed by 2-hydroxymuconate-semialdehyde hydrolase: CHN51_06800, CHN51_06945, CHN51_18340.
Step 5: 2-Hydroxy-2,4-pentadienoate <=> 4-Hydroxy-2-oxopentanoate. 2-Hydroxy-2,4-pentadienoate + H2O <=> 4-Hydroxy-2-oxopentanoate (R02601, EC 4.2.1.80). Catalysed by 2-keto-4-pentenoate hydratase: CHN51_06965, CHN51_08280, CHN51_18325.
Step 6: 4-Hydroxy-2-oxopentanoate <=> Pyruvate + Acetaldehyde. Acetaldehyde + Pyruvate <=> 4-Hydroxy-2-oxopentanoate (R00750, EC 4.1.3.39). Catalysed by 4-hydroxy 2-oxovalerate aldolase: dmpG (CHN51_06975), dmpG (CHN51_18315).
Step 7: Acetaldehyde <=> Acetyl-CoA. Acetaldehyde + CoA + NAD+ <=> Acetyl-CoA + NADH + H+ (R00228, EC 1.2.1.10). Catalysed by acetaldehyde dehydrogenase: CHN51_06970, CHN51_18320.
Step 8: New starting compound: 4-Methylcatechol <=> 2-Hydroxy-5-methyl-cis,cis-muconic semialdehyde. 4-Methylcatechol + Oxygen <=> 2-Hydroxy-5-methyl-cis,cis-muconic semialdehyde (R05295, EC 1.13.11.2). Catalysed by catechol 2,3-dioxygenase: CHN51_06950.
Step 9: 2-Hydroxy-5-methyl-cis,cis-muconic semialdehyde <=> 2-Hydroxy-5-methyl-cis,cis-muconate. 2-Hydroxy-5-methyl-cis,cis-muconic semialdehyde + NAD+ + H2O <=> 2-Hydroxy-5-methyl-cis,cis-muconate + NADH + H+ (R05353, EC 1.2.1.85). Catalysed by aminomuconate-semialdehyde/2-hydroxymuconate-6-semialdehyde dehydrogenase: CHN51_06960.
Step 10: 2-Hydroxy-5-methyl-cis,cis-muconate <=> 2-Oxo-5-methyl-cis-muconate (R05389, EC 5.3.2.6). Catalysed by 4-oxalocrotonate tautomerase: CHN51_06985.
Step 11: 2-Oxo-5-methyl-cis-muconate <=> 2-Hydroxy-cis-hex-2,4-dienoate. 2-Oxo-5-methyl-cis-muconate <=> 2-Hydroxy-cis-hex-2,4-dienoate + CO2 (R05374, EC 4.1.1.77). Catalysed by 2-oxo-3-hexenedioate decarboxylase: CHN51_06980.
  Alternative to steps 9-11: 2-Hydroxy-5-methyl-cis,cis-muconic semialdehyde <=> 2-Hydroxy-cis-hex-2,4-dienoate. 2-Hydroxy-5-methyl-cis,cis-muconic semialdehyde + H2O <=> Formate + 2-Hydroxy-cis-hex-2,4-dienoate (R05865, EC 3.7.1.9). Catalysed by 2-hydroxymuconate-semialdehyde hydrolase: CHN51_06800, CHN51_06945, CHN51_18340.
Step 12: 2-Hydroxy-cis-hex-2,4-dienoate <=> 4-Hydroxy-2-oxohexanoic acid. Reaction R05864. No gene is listed for this step.
Step 13: 4-Hydroxy-2-oxohexanoic acid <=> Pyruvate + Propanal. Reaction R05298. No gene is listed for this step.
Step 14: Propanal <=> Propanoyl-CoA. Reaction R09097. No gene is listed for this step.

Tetrahydrofolate biosynthesis, GTP => THF (module M00126, complete in this genome)
Step 1: GTP <=> Formamidopyrimidine nucleoside triphosphate. GTP + H2O <=> Formamidopyrimidine nucleoside triphosphate (R00428, EC 3.5.4.16). Catalysed by GTP cyclohydrolase IA: folE (CHN51_15870).
Step 2: Formamidopyrimidine nucleoside triphosphate <=> 2,5-Diaminopyrimidine nucleoside triphosphate. Formamidopyrimidine nucleoside triphosphate + H2O <=> 2,5-Diaminopyrimidine nucleoside triphosphate + Formate (R05046, EC 3.5.4.16). Catalysed by GTP cyclohydrolase IA: folE.
Step 3: 2,5-Diaminopyrimidine nucleoside triphosphate <=> 2,5-Diamino-6-(5'-triphosphoryl-3',4'-trihydroxy-2'-oxopentyl)-amino-4-oxopyrimidine (R05048, EC 3.5.4.16). Catalysed by GTP cyclohydrolase IA: folE.
Step 4: 2,5-Diamino-6-(5'-triphosphoryl-3',4'-trihydroxy-2'-oxopentyl)-amino-4-oxopyrimidine <=> 7,8-Dihydroneopterin 3'-triphosphate. 7,8-Dihydroneopterin 3'-triphosphate + H2O <=> 2,5-Diamino-6-(5'-triphosphoryl-3',4'-trihydroxy-2'-oxopentyl)-amino-4-oxopyrimidine (R04639, EC 3.5.4.16). Catalysed by GTP cyclohydrolase IA: folE.
Step 5: 7,8-Dihydroneopterin 3'-triphosphate <=> Dihydroneopterin phosphate. Reaction R04638. No gene is listed for this step.
Step 6: Dihydroneopterin phosphate <=> 7,8-Dihydroneopterin. Reaction R04621. No gene is listed for this step.
  Alternative to steps 5-6: 7,8-Dihydroneopterin 3'-triphosphate <=> 7,8-Dihydroneopterin. 7,8-Dihydroneopterin 3'-triphosphate + 3 H2O <=> 7,8-Dihydroneopterin + 3 Orthophosphate (R04620, EC 3.1.3.1). Catalysed by alkaline phosphatase D: CHN51_10135.
Step 7: 7,8-Dihydroneopterin <=> 6-(Hydroxymethyl)-7,8-dihydropterin. 7,8-Dihydroneopterin <=> Glycolaldehyde + 6-(Hydroxymethyl)-7,8-dihydropterin (R03504, EC 4.1.2.25). Catalysed by 7,8-dihydroneopterin aldolase/epimerase/oxygenase: CHN51_09815.
Step 8: 6-(Hydroxymethyl)-7,8-dihydropterin <=> 6-Hydroxymethyl-7,8-dihydropterin diphosphate. ATP + 6-(Hydroxymethyl)-7,8-dihydropterin <=> AMP + 6-Hydroxymethyl-7,8-dihydropterin diphosphate (R03503, EC 2.7.6.3). Catalysed by 2-amino-4-hydroxy-6-hydroxymethyldihydropteridine diphosphokinase: folK (CHN51_13210).
Step 9: From the product of step 7: 6-(Hydroxymethyl)-7,8-dihydropterin <=> Dihydropteroate. 6-(Hydroxymethyl)-7,8-dihydropterin + 4-Aminobenzoate <=> Dihydropteroate + H2O (R03066, EC 2.5.1.15). Catalysed by dihydropteroate synthase: folP (CHN51_14235).
Step 10: From the product of step 8: 6-Hydroxymethyl-7,8-dihydropterin diphosphate <=> Dihydropteroate. 6-Hydroxymethyl-7,8-dihydropterin diphosphate + 4-Aminobenzoate <=> Diphosphate + Dihydropteroate (R03067, EC 2.5.1.15). Catalysed by dihydropteroate synthase: folP.
Step 11: Dihydropteroate <=> Dihydrofolate. ATP + Dihydropteroate + L-Glutamate <=> ADP + Orthophosphate + Dihydrofolate (R02237, EC 6.3.2.12, 6.3.2.17). Catalysed by dihydrofolate synthase / folylpolyglutamate synthase: CHN51_17425.
Step 12: Dihydrofolate <=> Tetrahydrofolate. Tetrahydrofolate + NAD+ <=> Dihydrofolate + NADH + H+ (R00936, EC 1.5.1.3). Catalysed by dihydrofolate reductase: CHN51_01765. Alternatively: Tetrahydrofolate + NADP+ <=> Dihydrofolate + NADPH + H+ (R00939, EC 1.5.1.3). Catalysed by dihydrofolate reductase: CHN51_01765.

De novo purine biosynthesis, PRPP + glutamine => IMP (module M00048, complete in this genome)
Step 1: 5-Phospho-alpha-D-ribose 1-diphosphate + L-Glutamine <=> 5-Phosphoribosylamine. 5-Phosphoribosylamine + Diphosphate + L-Glutamate <=> L-Glutamine + 5-Phospho-alpha-D-ribose 1-diphosphate + H2O (R01072, EC 2.4.2.14). Catalysed by amidophosphoribosyltransferase: CHN51_17540.
Step 2: 5-Phosphoribosylamine <=> 5'-Phosphoribosylglycinamide. ATP + 5-Phosphoribosylamine + Glycine <=> ADP + Orthophosphate + 5'-Phosphoribosylglycinamide (R04144, EC 6.3.4.13). Catalysed by phosphoribosylamine---glycine ligase: CHN51_11290.
Step 3: 5'-Phosphoribosylglycinamide <=> 5'-Phosphoribosyl-N-formylglycinamide. 10-Formyltetrahydrofolate + 5'-Phosphoribosylglycinamide <=> Tetrahydrofolate + 5'-Phosphoribosyl-N-formylglycinamide (R04325, EC 2.1.2.2). Catalysed by phosphoribosylglycinamide formyltransferase 1: CHN51_18050. Alternatively: Formate + ATP + 5'-Phosphoribosylglycinamide <=> ADP + Orthophosphate + 5'-Phosphoribosyl-N-formylglycinamide (R06974, EC 6.3.1.21). Catalysed by phosphoribosylglycinamide formyltransferase 2: CHN51_11905.
Step 4: 5'-Phosphoribosyl-N-formylglycinamide <=> 2-(Formamido)-N1-(5'-phosphoribosyl)acetamidine. ATP + 5'-Phosphoribosyl-N-formylglycinamide + L-Glutamine + H2O <=> ADP + Orthophosphate + 2-(Formamido)-N1-(5'-phosphoribosyl)acetamidine + L-Glutamate (R04463, EC 6.3.5.3). Catalysed by phosphoribosylformylglycinamidine synthase subunit PurS: CHN51_08840; phosphoribosylformylglycinamidine synthase subunit PurQ / glutaminase: CHN51_08835; phosphoribosylformylglycinamidine synthase subunit PurL: CHN51_03160.
Step 5: 2-(Formamido)-N1-(5'-phosphoribosyl)acetamidine <=> Aminoimidazole ribotide. ATP + 2-(Formamido)-N1-(5'-phosphoribosyl)acetamidine <=> ADP + Orthophosphate + Aminoimidazole ribotide (R04208, EC 6.3.3.1). Catalysed by phosphoribosylformylglycinamidine cyclo-ligase: CHN51_18045.
